lane122s000521_bin.1.s (franciscozorrilla/soil_auxo): Purine metabolism
Organism: an organism or community that the file does not name
4 reactions and 4 genes.
The model file names no subsystems; reactions are grouped by the subsystem or pathway that their identifiers have in BiGG, VMH, KEGG or MetaCyc, so a group may be only a fragment of its pathway.

1. Deoxyadenosine kinase (DADNK), EC 2.7.1.145, 2.7.1.74, 2.7.1.76
   ATP + Deoxyadenosine => ADP + DAMP + H+  (cytosol)
   Genes: NODE_36_length_14844_cov_114_316720_9

2. Deoxyguanosine kinase (DGNSK), EC 2.7.1.113, 2.7.1.145, 2.7.1.74
   ATP + Deoxyguanosine => ADP + DGMP + H+  (cytosol)
   Genes: NODE_36_length_14844_cov_114_316720_8

3. Ribosylpyrimidine nucleosidase (GNNUC), EC 3.2.2.1, 3.2.2.8
   Guanosine + H2O => Guanine + D-Ribose  (cytosol)
   Genes: NODE_19_length_92594_cov_102_813926_4

4. Nucleoside diphosphate kinase  ATPIDP (NDPK9), EC 2.7.4.6
   ATP + IDP <=> ADP + ITP  (cytosol)
   Genes: NODE_1_length_1184269_cov_106_342662_626